AGORA2 Staphylococcus aureus subsp aureus CIG1612: Pentose phosphate pathway
Organism: Staphylococcus aureus subsp aureus CIG1612
21 reactions and 20 genes.

1. Deoxyribokinase, EC 2.7.1.15
   ATP + 2-deoxy-D-ribose => 2-deoxy-D-ribose 5-phosphate(2-) + ADP + H+  (cytosol)
   Genes: DH51_RS07935

2. 2-Deoxy-D-ribose-5-phosphate acetaldehyde-lyase, EC 4.1.2.4
   2-deoxy-D-ribose 5-phosphate(2-) <=> Acetaldehyde + Glyceraldehyde 3-phosphate  (cytosol)
   Genes: DH51_RS18130 or DH51_RS06800

3. Transaldolase, EC 2.2.1.2
   Glyceraldehyde 3-phosphate + Sedoheptulose 7-phosphate <=> D-Erythrose 4-phosphate + D-Fructose 6-phosphate  (cytosol)
   Genes: 931448.3.2389_41.peg

4. Sedoheptulose 1,7-bisphosphate D-glyceraldehyde-3-phosphate-lyase, EC 4.1.2.13
   Sedoheptulose 1,7-bisphosphate <=> Dihydroxyacetone phosphate + D-Erythrose 4-phosphate  (cytosol)
   Genes: DH51_RS18060 or DH51_RS06015

5. Transketolase, EC 2.2.1.1
   D-Erythrose 4-phosphate + D-xylulose 5-phosphate(2-) <=> D-Fructose 6-phosphate + Glyceraldehyde 3-phosphate  (cytosol)
   Genes: 931448.3.1885_42.peg

6. Transketolase, EC 2.2.1.1
   alpha-D-Ribose 5-phosphate + D-xylulose 5-phosphate(2-) <=> Glyceraldehyde 3-phosphate + Sedoheptulose 7-phosphate  (cytosol)
   Genes: 931448.3.1885_42.peg

7. ATPSedoheptulose 7-phosphate 1-phosphotransferase, EC 2.7.1.11
   ATP + Sedoheptulose 7-phosphate => ADP + H+ + Sedoheptulose 1,7-bisphosphate  (cytosol)
   Genes: DH51_RS15725

8. 2-Deoxy-D-Ribose 1-Phosphate 1, 5-Phosphomutase Ec:5.4.2.7
   2-Deoxy-D-ribose 1-phosphate <=> 2-deoxy-D-ribose 5-phosphate(2-)  (cytosol)
   Genes: DH51_RS06795

9. beta-D-Glucose-6-phosphateNADP+ 1-oxoreductase, EC 1.1.1.49
   beta-D-glucose 6-phosphate + NADP+ <=> 6-phospho-D-glucono-1,5-lactone + H+ + NADPH  (cytosol)
   Genes: 931448.3.2120_46.peg

10. 6-Phosphogluconolactonase, EC 3.1.1.31
   6-phospho-D-glucono-1,5-lactone + H2O => 6-Phospho-D-gluconate + H+  (cytosol)
   Genes: 931448.3.2533_32.peg

11. Phosphogluconate Dehydrogenase, EC 1.1.1.351, 1.1.1.44
   6-Phospho-D-gluconate + NADP+ => CO2 + NADPH + D-ribulose 5-phosphate(2-)  (cytosol)
   Genes: 931448.3.2126_18.peg

12. Ribulose 5-Phosphate 3-Epimerase, EC 5.1.3.1
   D-ribulose 5-phosphate(2-) <=> D-xylulose 5-phosphate(2-)  (cytosol)
   Genes: DH51_RS12790

13. Ribose-5-Phosphate Isomerase, EC 5.3.1.6
   alpha-D-Ribose 5-phosphate <=> D-ribulose 5-phosphate(2-)  (cytosol)
   Genes: DH51_RS04525

14. glucose 6-phosphate dehydrogenase
   D-Glucose 6-phosphate + NADP+ => 6-phospho-D-glucono-1,5-lactone + H+ + NADPH  (cytosol)
   Genes: 931448.3.2120_46.peg

15. gluconokinase, EC 2.7.1.12
   ATP + D-gluconate => 6-Phospho-D-gluconate + ADP + H+  (cytosol)
   Genes: DH51_RS05445

16. Phosphopentomutase, EC 5.4.2.-, 5.4.2.2, 5.4.2.7
   alpha-D-Ribose 1-phosphate <=> alpha-D-Ribose 5-phosphate  (cytosol)
   Genes: DH51_RS06795

17. Phosphoribosylpyrophosphate Synthetase, EC 2.7.6.1
   ATP + alpha-D-Ribose 5-phosphate <=> AMP + H+ + 5-Phospho-alpha-D-ribose 1-diphosphate  (cytosol)
   Genes: DH51_RS09270

18. Ribokinase, EC 2.7.1.15
   ATP + D-ribose => ADP + H+ + alpha-D-Ribose 5-phosphate  (cytosol)
   Genes: DH51_RS07935

19. D-Ribulokinase, EC 2.7.1.47
   ATP + D-ribulose => ADP + H+ + D-ribulose 5-phosphate(2-)  (cytosol)
   Genes: DH51_RS09615

20. L-ribulokinase (L-ribulose), EC 2.7.1.16
   ATP + L-Ribulose => ADP + H+ + L-Ribulose 5-phosphate  (cytosol)
   Genes: DH51_RS09615

21. Xylitol Dehydrogenase (D-Xyulose-Forming), EC 1.1.1.9
   NAD+ + xylitol <=> H+ + NADH + D-xylulose  (cytosol)
   Genes: DH51_RS07845 or DH51_RS07850 or DH51_RS07870